Fructose and mannose metabolism in Streptococcus pneumoniae NP070
Subsystem of AGORA2 Streptococcus pneumoniae NP070, a genome-scale metabolic model of Streptococcus pneumoniae NP070, version 2.01. It holds 7 reactions and 7 genes.

- D-Fructose 1-phosphate ⇌ Dihydroxyacetone phosphate + D-Glyceraldehyde in the cytosol. D-Fructose 1-Phosphate D-Glyceraldehyde-3-Phosphate-Lyase (EC 4.1.2.13), encoded by SPAR143_RS06240.
- L-Fuculose 1-phosphate ⇌ Dihydroxyacetone phosphate + (S)-lactaldehyde in the cytosol. L-fuculose 1-phosphate aldolase (EC 4.1.2.17), encoded by SPAR143_RS13950.
- L-fucose ⇌ L-fuculose in the cytosol. L-fucose isomerase (EC 5.3.1.25), encoded by SPAR143_RS13910.
- ATP + D-Fructose → ADP + D-Fructose 6-phosphate + H+ in the cytosol. Hexokinase (D-Fructose:ATP) (EC 2.7.1.1, 2.7.1.4), encoded by SPAR143_RS11440.
- D-Mannitol 1-phosphate + NAD+ ⇌ D-Fructose 6-phosphate + H+ + NADH in the cytosol. mannitol-1-phosphate 5-dehydrogenase (EC 1.1.1.17), encoded by SPAR143_RS05385.
- D-Mannose 6-phosphate ⇌ D-Fructose 6-phosphate in the cytosol. Mannose-6-Phosphate Isomerase (EC 5.3.1.8), encoded by SPAR143_RS06900.
- H2O + mannotriose (beta-1,4) ⇌ D-Galactose + Melibiose in the cytosol. Alpha-galactosidase (EC 3.2.1.22), encoded by SPAR143_RS12260.